Transport in an organism or community that the file does not name (part 2 of 2)
Subsystem of Pseudomonas_E_sp_S3_bc03_testmultiplegenomes (TheMEMOLab/SalmonMicrobialGenomeAtlas_SMGA), a genome-scale metabolic model of an organism or community that the file does not name. It holds 178 reactions and 292 genes.
The model file names no subsystems; reactions are grouped by the subsystem or pathway that their identifiers have in BiGG, VMH, KEGG or MetaCyc, so a group may be only a fragment of its pathway.

93. K plus importing ATPase (R_rxn08762), EC 3.6.3.10, 3.6.3.12, 7.2.2.d
   ATP [cytosol] + H2O [cytosol] + Potassium [extracellular space] → H+ [cytosol] + ADP [cytosol] + Phosphate [cytosol] + Potassium [cytosol]
   Genes: (Pseudomonas_E_sp._S3_bc03__testmultiplegenomes.RAST.CDS.4714 or Pseudomonas_E_sp._S3_bc03__testmultiplegenomes.RAST.CDS.4713) or Pseudomonas_E_sp._S3_bc03__testmultiplegenomes.RAST.CDS.4715 or Pseudomonas_E_sp._S3_bc03__testmultiplegenomes.RAST.CDS.4712

94. TRANS RXN 199ce (R_rxn05527)
   Cytosine [extracellular space] + H+ [extracellular space] ⇌ H+ [cytosol] + Cytosine [cytosol]
   Genes: Pseudomonas_E_sp._S3_bc03__testmultiplegenomes.RAST.CDS.5370 or ((Pseudomonas_E_sp._S3_bc03__testmultiplegenomes.RAST.CDS.4602 or Pseudomonas_E_sp._S3_bc03__testmultiplegenomes.RAST.CDS.2347 or Pseudomonas_E_sp._S3_bc03__testmultiplegenomes.RAST.CDS.288 or Pseudomonas_E_sp._S3_bc03__testmultiplegenomes.RAST.CDS.277) and (Pseudomonas_E_sp._S3_bc03__testmultiplegenomes.RAST.CDS.4958 or Pseudomonas_E_sp._S3_bc03__testmultiplegenomes.RAST.CDS.147))

95. oligopeptide transporting ATPase (R_rxn05539), EC 3.6.3.23, 3.A.1.5.-
   ATP [cytosol] + H2O [cytosol] + Cys Gly [extracellular space] → H+ [cytosol] + ADP [cytosol] + Phosphate [cytosol] + Cys Gly [cytosol]
   Genes: Pseudomonas_E_sp._S3_bc03__testmultiplegenomes.RAST.CDS.1860 or Pseudomonas_E_sp._S3_bc03__testmultiplegenomes.RAST.CDS.1862 or (Pseudomonas_E_sp._S3_bc03__testmultiplegenomes.RAST.CDS.1855 or Pseudomonas_E_sp._S3_bc03__testmultiplegenomes.RAST.CDS.1856 or Pseudomonas_E_sp._S3_bc03__testmultiplegenomes.RAST.CDS.1858) or Pseudomonas_E_sp._S3_bc03__testmultiplegenomes.RAST.CDS.1859 or Pseudomonas_E_sp._S3_bc03__testmultiplegenomes.RAST.CDS.1861

96. ethanolamine transport inout via proton symport (R_rxn05551), EC 2.A.3.5.-
   Ethanolamine [extracellular space] + H+ [extracellular space] ⇌ H+ [cytosol] + Ethanolamine [cytosol]
   Genes: Pseudomonas_E_sp._S3_bc03__testmultiplegenomes.RAST.CDS.3537 or Pseudomonas_E_sp._S3_bc03__testmultiplegenomes.RAST.CDS.4710

97. ethanesulfonate transport via ABC system (R_rxn05552)
   ATP [cytosol] + H2O [cytosol] + Ethanesulfonate [extracellular space] → H+ [cytosol] + ADP [cytosol] + Phosphate [cytosol] + Ethanesulfonate [cytosol]
   Genes: (Pseudomonas_E_sp._S3_bc03__testmultiplegenomes.RAST.CDS.3098 or Pseudomonas_E_sp._S3_bc03__testmultiplegenomes.RAST.CDS.5872) or ((Pseudomonas_E_sp._S3_bc03__testmultiplegenomes.RAST.CDS.137 or Pseudomonas_E_sp._S3_bc03__testmultiplegenomes.RAST.CDS.2500) and Pseudomonas_E_sp._S3_bc03__testmultiplegenomes.RAST.CDS.2501) or Pseudomonas_E_sp._S3_bc03__testmultiplegenomes.RAST.CDS.3100 or Pseudomonas_E_sp._S3_bc03__testmultiplegenomes.RAST.CDS.3101

98. Transport of dicarboxylates extracellular (R_rxn05561), EC 2.A.56.-.-
   Fumarate [extracellular space] + H+ [extracellular space] ⇌ H+ [cytosol] + Fumarate [cytosol]
   Genes: Pseudomonas_E_sp._S3_bc03__testmultiplegenomes.RAST.CDS.4497 or Pseudomonas_E_sp._S3_bc03__testmultiplegenomes.RAST.CDS.3653 or Pseudomonas_E_sp._S3_bc03__testmultiplegenomes.RAST.CDS.5358

99. Proline specific permease (R_rxn05564)
   4-Aminobutanoate [extracellular space] + H+ [extracellular space] ⇌ H+ [cytosol] + 4-Aminobutanoate [cytosol]
   Genes: Pseudomonas_E_sp._S3_bc03__testmultiplegenomes.RAST.CDS.5615 or Pseudomonas_E_sp._S3_bc03__testmultiplegenomes.RAST.CDS.2399 or Pseudomonas_E_sp._S3_bc03__testmultiplegenomes.RAST.CDS.5248

100. D glucarate transport via proton symport reversible (R_rxn05572), EC 2.A.3.1.-
   D-Glucarate [extracellular space] + H+ [extracellular space] ⇌ H+ [cytosol] + D-Glucarate [cytosol]
   Genes: Pseudomonas_E_sp._S3_bc03__testmultiplegenomes.RAST.CDS.1844 or Pseudomonas_E_sp._S3_bc03__testmultiplegenomes.RAST.CDS.1845

101. TRANS RXNBWI 115531ce (R_rxn05578)
   Glycerol 3-phosphate [extracellular space] + H+ [extracellular space] ⇌ H+ [cytosol] + Glycerol 3-phosphate [cytosol]
   Genes: Pseudomonas_E_sp._S3_bc03__testmultiplegenomes.RAST.CDS.5158 or Pseudomonas_E_sp._S3_bc03__testmultiplegenomes.RAST.CDS.259 or Pseudomonas_E_sp._S3_bc03__testmultiplegenomes.RAST.CDS.3067

102. TRANS RXNBWI 115637cemaizeexpGLY (R_rxn05582), EC 2.A.3.1.-
   Glycine [extracellular space] + H+ [extracellular space] ⇌ H+ [cytosol] + Glycine [cytosol]
   Genes: unknown gene

103. hexanesulfonate transport via ABC system (R_rxn05585)
   ATP [cytosol] + H2O [cytosol] + Hexanesulfonate [extracellular space] → H+ [cytosol] + ADP [cytosol] + Phosphate [cytosol] + Hexanesulfonate [cytosol]
   Genes: (Pseudomonas_E_sp._S3_bc03__testmultiplegenomes.RAST.CDS.3098 or Pseudomonas_E_sp._S3_bc03__testmultiplegenomes.RAST.CDS.5872) or (Pseudomonas_E_sp._S3_bc03__testmultiplegenomes.RAST.CDS.2501 and (Pseudomonas_E_sp._S3_bc03__testmultiplegenomes.RAST.CDS.137 or Pseudomonas_E_sp._S3_bc03__testmultiplegenomes.RAST.CDS.2500)) or Pseudomonas_E_sp._S3_bc03__testmultiplegenomes.RAST.CDS.3100 or Pseudomonas_E_sp._S3_bc03__testmultiplegenomes.RAST.CDS.3101

104. Isethionate transport via ABC system (R_rxn05594)
   ATP [cytosol] + H2O [cytosol] + Isethionic acid [extracellular space] → H+ [cytosol] + ADP [cytosol] + Phosphate [cytosol] + Isethionic acid [cytosol]
   Genes: (Pseudomonas_E_sp._S3_bc03__testmultiplegenomes.RAST.CDS.3098 or Pseudomonas_E_sp._S3_bc03__testmultiplegenomes.RAST.CDS.5872) or ((Pseudomonas_E_sp._S3_bc03__testmultiplegenomes.RAST.CDS.137 or Pseudomonas_E_sp._S3_bc03__testmultiplegenomes.RAST.CDS.2500) and Pseudomonas_E_sp._S3_bc03__testmultiplegenomes.RAST.CDS.2501) or Pseudomonas_E_sp._S3_bc03__testmultiplegenomes.RAST.CDS.3100 or Pseudomonas_E_sp._S3_bc03__testmultiplegenomes.RAST.CDS.3101

105. cysteate transport via ABC system (R_rxn05599)
   ATP [cytosol] + H2O [cytosol] + L-Cysteate [extracellular space] → H+ [cytosol] + ADP [cytosol] + Phosphate [cytosol] + L-Cysteate [cytosol]
   Genes: (Pseudomonas_E_sp._S3_bc03__testmultiplegenomes.RAST.CDS.2500 or Pseudomonas_E_sp._S3_bc03__testmultiplegenomes.RAST.CDS.137) and Pseudomonas_E_sp._S3_bc03__testmultiplegenomes.RAST.CDS.2501

106. L lactate reversible transport via proton symport (R_rxn05602)
   H+ [extracellular space] + L-Lactate [extracellular space] ⇌ H+ [cytosol] + L-Lactate [cytosol]
   Genes: Pseudomonas_E_sp._S3_bc03__testmultiplegenomes.RAST.CDS.1921 or Pseudomonas_E_sp._S3_bc03__testmultiplegenomes.RAST.CDS.5642 or Pseudomonas_E_sp._S3_bc03__testmultiplegenomes.RAST.CDS.416

107. D malate transport in via proton symport (R_rxn05603)
   H+ [extracellular space] + D-Malate [extracellular space] ⇌ H+ [cytosol] + D-Malate [cytosol]
   Genes: Pseudomonas_E_sp._S3_bc03__testmultiplegenomes.RAST.CDS.4497

108. Maltose permease MAL31 (R_rxn05605), EC 2.A.56.-.-
   H+ [extracellular space] + L-Malate [extracellular space] ⇌ H+ [cytosol] + L-Malate [cytosol]
   Genes: Pseudomonas_E_sp._S3_bc03__testmultiplegenomes.RAST.CDS.3653

109. L methionine S oxide transport via ABC system (R_rxn05613)
   ATP [cytosol] + H2O [cytosol] + L-Methionine Sulfoxide [extracellular space] → H+ [cytosol] + ADP [cytosol] + Phosphate [cytosol] + L-Methionine Sulfoxide [cytosol]
   Genes: (Pseudomonas_E_sp._S3_bc03__testmultiplegenomes.RAST.CDS.189 or Pseudomonas_E_sp._S3_bc03__testmultiplegenomes.RAST.CDS.2634 or Pseudomonas_E_sp._S3_bc03__testmultiplegenomes.RAST.CDS.2476) and (Pseudomonas_E_sp._S3_bc03__testmultiplegenomes.RAST.CDS.2474 or Pseudomonas_E_sp._S3_bc03__testmultiplegenomes.RAST.CDS.191 or Pseudomonas_E_sp._S3_bc03__testmultiplegenomes.RAST.CDS.2633 or Pseudomonas_E_sp._S3_bc03__testmultiplegenomes.RAST.CDS.2487)

110. L methionine R oxide transport via ABC system (R_rxn05614)
   ATP [cytosol] + H2O [cytosol] + L-methionine-R-sulfoxide [extracellular space] → H+ [cytosol] + ADP [cytosol] + Phosphate [cytosol] + L-methionine-R-sulfoxide [cytosol]
   Genes: (Pseudomonas_E_sp._S3_bc03__testmultiplegenomes.RAST.CDS.2476 or Pseudomonas_E_sp._S3_bc03__testmultiplegenomes.RAST.CDS.2634 or Pseudomonas_E_sp._S3_bc03__testmultiplegenomes.RAST.CDS.189) and (Pseudomonas_E_sp._S3_bc03__testmultiplegenomes.RAST.CDS.2487 or Pseudomonas_E_sp._S3_bc03__testmultiplegenomes.RAST.CDS.2633 or Pseudomonas_E_sp._S3_bc03__testmultiplegenomes.RAST.CDS.2474 or Pseudomonas_E_sp._S3_bc03__testmultiplegenomes.RAST.CDS.191)

111. manganese transport in via proton symport (R_rxn05618), EC 2.A.55.-.-
   H+ [extracellular space] + Manganese [extracellular space] → H+ [cytosol] + Manganese [cytosol]
   Genes: Pseudomonas_E_sp._S3_bc03__testmultiplegenomes.RAST.CDS.449

112. MOPS transport via ABC system (R_rxn05620)
   ATP [cytosol] + H2O [cytosol] + MOPS [extracellular space] → H+ [cytosol] + ADP [cytosol] + Phosphate [cytosol] + MOPS [cytosol]
   Genes: (Pseudomonas_E_sp._S3_bc03__testmultiplegenomes.RAST.CDS.137 or Pseudomonas_E_sp._S3_bc03__testmultiplegenomes.RAST.CDS.2500) and Pseudomonas_E_sp._S3_bc03__testmultiplegenomes.RAST.CDS.2501

113. methanesulfonate transport via ABC system (R_rxn05621)
   ATP [cytosol] + H2O [cytosol] + Methanesulfonate [extracellular space] → H+ [cytosol] + ADP [cytosol] + Phosphate [cytosol] + Methanesulfonate [cytosol]
   Genes: (Pseudomonas_E_sp._S3_bc03__testmultiplegenomes.RAST.CDS.3098 or Pseudomonas_E_sp._S3_bc03__testmultiplegenomes.RAST.CDS.5872) or (Pseudomonas_E_sp._S3_bc03__testmultiplegenomes.RAST.CDS.2501 and (Pseudomonas_E_sp._S3_bc03__testmultiplegenomes.RAST.CDS.2500 or Pseudomonas_E_sp._S3_bc03__testmultiplegenomes.RAST.CDS.137)) or Pseudomonas_E_sp._S3_bc03__testmultiplegenomes.RAST.CDS.3100 or Pseudomonas_E_sp._S3_bc03__testmultiplegenomes.RAST.CDS.3101

114. nitrite transport in via proton symport reversible (R_rxn05625)
   H+ [extracellular space] + Nitrite [extracellular space] ⇌ H+ [cytosol] + Nitrite [cytosol]
   Genes: Pseudomonas_E_sp._S3_bc03__testmultiplegenomes.RAST.CDS.825

115. nitrate transport in via proton symport (R_rxn05627)
   H+ [extracellular space] + Nitrate [extracellular space] → H+ [cytosol] + Nitrate [cytosol]
   Genes: Pseudomonas_E_sp._S3_bc03__testmultiplegenomes.RAST.CDS.825

116. Nitrate reductase Ubiquinol 8 periplasm (R_rxn09001), EC 1.7.99.4
   2 H+ [cytosol] + Nitrate [cytosol] + Ubiquinol-8 [cytosol] → H2O [cytosol] + 2 H+ [extracellular space] + Nitrite [cytosol] + Ubiquinone-8 [cytosol]
   Genes: Pseudomonas_E_sp._S3_bc03__testmultiplegenomes.RAST.CDS.829

117. Nitrate reductase Menaquinol 8 periplasm (R_rxn09003)
   2 H+ [cytosol] + Nitrate [cytosol] + Menaquinol 8 [cytosol] → H2O [cytosol] + 2 H+ [extracellular space] + Nitrite [cytosol] + Menaquinone 8 [cytosol]
   Genes: Pseudomonas_E_sp._S3_bc03__testmultiplegenomes.RAST.CDS.829 or Pseudomonas_E_sp._S3_bc03__testmultiplegenomes.RAST.CDS.827

118. Nitrate reductase cytochrome c type 2 protons translocated (R_rxn14427)
   3 H+ [extracellular space] + Nitrate [cytosol] + cytcr [cytosol] → H2O [cytosol] + Nitrite [cytosol] + cytcox [cytosol]
   Genes: Pseudomonas_E_sp._S3_bc03__testmultiplegenomes.RAST.CDS.828 or Pseudomonas_E_sp._S3_bc03__testmultiplegenomes.RAST.CDS.829 or Pseudomonas_E_sp._S3_bc03__testmultiplegenomes.RAST.CDS.827

119. cytochrome c reductase ubiquinol 2 protons (R_rxn14412)
   Ubiquinol-8 [cytosol] + 2 cytcox [cytosol] → 2 H+ [extracellular space] + Ubiquinone-8 [cytosol] + 2 cytcr [cytosol]
   Genes: unknown gene

120. cytochrome c oxidase 2 protons translocated (R_rxn14416)
   6 H+ [cytosol] + 0.5 O2 [cytosol] + cytcr [cytosol] → H2O [cytosol] + 4 H+ [extracellular space] + cytcox [cytosol]
   Genes: unknown gene

121. riboflavin transport in via proton symport (R_rxn05645)
   H+ [extracellular space] + Riboflavin [extracellular space] ⇌ H+ [cytosol] + Riboflavin [cytosol]
   Genes: unknown gene

122. Transport of succinate extracellular (R_rxn05654), EC 2.A.56.-.-
   H+ [extracellular space] + Succinate [extracellular space] ⇌ H+ [cytosol] + Succinate [cytosol]
   Genes: Pseudomonas_E_sp._S3_bc03__testmultiplegenomes.RAST.CDS.4497 or Pseudomonas_E_sp._S3_bc03__testmultiplegenomes.RAST.CDS.3653 or Pseudomonas_E_sp._S3_bc03__testmultiplegenomes.RAST.CDS.5358

123. sulfoacetate transport via ABC system (R_rxn05656)
   ATP [cytosol] + H2O [cytosol] + Sulfoacetate [extracellular space] → H+ [cytosol] + ADP [cytosol] + Phosphate [cytosol] + Sulfoacetate [cytosol]
   Genes: (Pseudomonas_E_sp._S3_bc03__testmultiplegenomes.RAST.CDS.3098 or Pseudomonas_E_sp._S3_bc03__testmultiplegenomes.RAST.CDS.5872) or (Pseudomonas_E_sp._S3_bc03__testmultiplegenomes.RAST.CDS.2501 and (Pseudomonas_E_sp._S3_bc03__testmultiplegenomes.RAST.CDS.137 or Pseudomonas_E_sp._S3_bc03__testmultiplegenomes.RAST.CDS.2500)) or Pseudomonas_E_sp._S3_bc03__testmultiplegenomes.RAST.CDS.3100 or Pseudomonas_E_sp._S3_bc03__testmultiplegenomes.RAST.CDS.3101

124. TRANS RXNBWI 115637cemaizeexpTRP (R_rxn05663), EC 2.A.3.1.-
   H+ [extracellular space] + L-Tryptophan [extracellular space] ⇌ H+ [cytosol] + L-Tryptophan [cytosol]
   Genes: Pseudomonas_E_sp._S3_bc03__testmultiplegenomes.RAST.CDS.1155

125. allantoin transport in via proton symport (R_rxn05682)
   Allantoin [extracellular space] + H+ [extracellular space] ⇌ H+ [cytosol] + Allantoin [cytosol]
   Genes: Pseudomonas_E_sp._S3_bc03__testmultiplegenomes.RAST.CDS.5370

126. Butyrate transport via proton symport reversible (R_rxn05683)
   Butyrate (n-C4:0) [extracellular space] + H+ [extracellular space] ⇌ H+ [cytosol] + Butyrate (n-C4:0) [cytosol]
   Genes: Pseudomonas_E_sp._S3_bc03__testmultiplegenomes.RAST.CDS.3770

127. Adenosylcobalamin transport via ABC system periplasm (R_rxn08070), EC 3.6.3.33
   ATP [cytosol] + H2O [cytosol] + Adenosylcobalamin [extracellular space] → H+ [cytosol] + ADP [cytosol] + Phosphate [cytosol] + Adenosylcobalamin [cytosol]
   Genes: Pseudomonas_E_sp._S3_bc03__testmultiplegenomes.RAST.CDS.3518

128. D alanyl D alanine DalaDala transport via ABC system periplasm (R_rxn08098), EC 3.6.3.23
   ATP [cytosol] + H2O [cytosol] + D-Alanyl-D-alanine [extracellular space] → H+ [cytosol] + ADP [cytosol] + Phosphate [cytosol] + D-Alanyl-D-alanine [cytosol]
   Genes: Pseudomonas_E_sp._S3_bc03__testmultiplegenomes.RAST.CDS.1860 or Pseudomonas_E_sp._S3_bc03__testmultiplegenomes.RAST.CDS.1862 or (Pseudomonas_E_sp._S3_bc03__testmultiplegenomes.RAST.CDS.1855 or Pseudomonas_E_sp._S3_bc03__testmultiplegenomes.RAST.CDS.1856 or Pseudomonas_E_sp._S3_bc03__testmultiplegenomes.RAST.CDS.1858) or Pseudomonas_E_sp._S3_bc03__testmultiplegenomes.RAST.CDS.1859 or Pseudomonas_E_sp._S3_bc03__testmultiplegenomes.RAST.CDS.1861

129. ABC 5 RXNcp (R_rxn08192), EC 3.6.3.33
   ATP [cytosol] + H2O [cytosol] + Cob(I)alamin [extracellular space] → H+ [cytosol] + ADP [cytosol] + Phosphate [cytosol] + Cob(I)alamin [cytosol]
   Genes: (Pseudomonas_E_sp._S3_bc03__testmultiplegenomes.RAST.CDS.5434 or Pseudomonas_E_sp._S3_bc03__testmultiplegenomes.RAST.CDS.3519) or Pseudomonas_E_sp._S3_bc03__testmultiplegenomes.RAST.CDS.3518

130. TRANS RXN 99cp (R_rxn08213)
   Choline [extracellular space] + H+ [extracellular space] ⇌ H+ [cytosol] + Choline [cytosol]
   Genes: Pseudomonas_E_sp._S3_bc03__testmultiplegenomes.RAST.CDS.2463 or Pseudomonas_E_sp._S3_bc03__testmultiplegenomes.RAST.CDS.3262

131. Chlorideproton antiport (R_rxn08233)
   H+ [cytosol] + 2 Chloride [extracellular space] → H+ [extracellular space] + 2 Chloride [cytosol]
   Genes: unknown gene

132. cobalt Co plus 2 transport via diffusion extracellular to periplasm (R_rxn08241)
   Co2+ [cytosol] ⇌ Co2+ [extracellular space]
   Genes: Pseudomonas_E_sp._S3_bc03__testmultiplegenomes.RAST.CDS.4297 or Pseudomonas_E_sp._S3_bc03__testmultiplegenomes.RAST.CDS.5723 or Pseudomonas_E_sp._S3_bc03__testmultiplegenomes.RAST.CDS.871 or Pseudomonas_E_sp._S3_bc03__testmultiplegenomes.RAST.CDS.835

133. cytochrome oxidase bd menaquinol 8 2 protons periplasm (R_rxn08287)
   2 H+ [cytosol] + 0.5 O2 [cytosol] + Menaquinol 8 [cytosol] → H2O [cytosol] + 2 H+ [extracellular space] + Menaquinone 8 [cytosol]
   Genes: (Pseudomonas_E_sp._S3_bc03__testmultiplegenomes.RAST.CDS.125 or Pseudomonas_E_sp._S3_bc03__testmultiplegenomes.RAST.CDS.3639) or Pseudomonas_E_sp._S3_bc03__testmultiplegenomes.RAST.CDS.1029 or Pseudomonas_E_sp._S3_bc03__testmultiplegenomes.RAST.CDS.3908 or Pseudomonas_E_sp._S3_bc03__testmultiplegenomes.RAST.CDS.3906 or (Pseudomonas_E_sp._S3_bc03__testmultiplegenomes.RAST.CDS.126 or Pseudomonas_E_sp._S3_bc03__testmultiplegenomes.RAST.CDS.3638) or Pseudomonas_E_sp._S3_bc03__testmultiplegenomes.RAST.CDS.3859 or Pseudomonas_E_sp._S3_bc03__testmultiplegenomes.RAST.CDS.3905 or Pseudomonas_E_sp._S3_bc03__testmultiplegenomes.RAST.CDS.3907 or Pseudomonas_E_sp._S3_bc03__testmultiplegenomes.RAST.CDS.3858

134. iron II transport via diffusion extracellular to periplasm (R_rxn08475)
   Fe2+ [cytosol] ⇌ Fe2+ [extracellular space]
   Genes: Pseudomonas_E_sp._S3_bc03__testmultiplegenomes.RAST.CDS.5975

135. TRANS RXN 16cp (R_rxn08578)
   D-Galactonate [extracellular space] + H+ [extracellular space] ⇌ H+ [cytosol] + D-Galactonate [cytosol]
   Genes: Pseudomonas_E_sp._S3_bc03__testmultiplegenomes.RAST.CDS.4616

136. hydrogen transport via diffusion extracellular to periplasm (R_rxn08691)
   Hydrogen [cytosol] ⇌ Hydrogen [extracellular space]
   Genes: unknown gene

137. Mercury Hg plus 2 ABC transporter periplasm (R_rxn08715)
   ATP [cytosol] + H2O [cytosol] + Mercury charged 2 [cytosol] → H+ [cytosol] + ADP [cytosol] + Phosphate [cytosol] + Mercury charged 2 [extracellular space]
   Genes: Pseudomonas_E_sp._S3_bc03__testmultiplegenomes.RAST.CDS.2767 or Pseudomonas_E_sp._S3_bc03__testmultiplegenomes.RAST.CDS.2789 or Pseudomonas_E_sp._S3_bc03__testmultiplegenomes.RAST.CDS.3141 or Pseudomonas_E_sp._S3_bc03__testmultiplegenomes.RAST.CDS.2006

138. hydrogenase ubiquinone 8 2 protons periplasm (R_rxn08734), EC 1.18.99.1
   2 H+ [cytosol] + Hydrogen [cytosol] + Ubiquinone-8 [cytosol] → 2 H+ [extracellular space] + Ubiquinol-8 [cytosol]
   Genes: Pseudomonas_E_sp._S3_bc03__testmultiplegenomes.RAST.CDS.126 or Pseudomonas_E_sp._S3_bc03__testmultiplegenomes.RAST.CDS.3638

139. NMN permease periplasm (R_rxn08995)
   NMN [extracellular space] ⇌ NMN [cytosol]
   Genes: Pseudomonas_E_sp._S3_bc03__testmultiplegenomes.RAST.CDS.5707

140. NADP transhydrogenase periplasm (R_rxn09295), EC 1.6.1.1
   2 H+ [extracellular space] + NADH [cytosol] + NADP+ [cytosol] → 2 H+ [cytosol] + NAD+ [cytosol] + NADPH [cytosol]
   Genes: Pseudomonas_E_sp._S3_bc03__testmultiplegenomes.RAST.CDS.2583 or Pseudomonas_E_sp._S3_bc03__testmultiplegenomes.RAST.CDS.2584 or Pseudomonas_E_sp._S3_bc03__testmultiplegenomes.RAST.CDS.2582 or Pseudomonas_E_sp._S3_bc03__testmultiplegenomes.RAST.CDS.4889

141. Thiamine transporter (R_rxn09657)
   H+ [extracellular space] + Thiamin [extracellular space] ⇌ H+ [cytosol] + Thiamin [cytosol]
   Genes: Pseudomonas_E_sp._S3_bc03__testmultiplegenomes.RAST.CDS.5370

142. TRANS RXNBWI 115637cemaizeexpCYS (R_rxn09690)
   L-Cysteine [extracellular space] + H+ [extracellular space] ⇌ H+ [cytosol] + L-Cysteine [cytosol]
   Genes: unknown gene

143. Biotin uptake (R_rxn09693)
   Biotin [extracellular space] + H+ [extracellular space] ⇌ H+ [cytosol] + Biotin [cytosol]
   Genes: unknown gene

144. S adenosylmethionine permease SAM3 (R_rxn09696)
   S-Adenosyl-L-methionine [extracellular space] + H+ [extracellular space] ⇌ H+ [cytosol] + S-Adenosyl-L-methionine [cytosol]
   Genes: unknown gene

145. cytochrome c oxidase H plus e 2 (R_rxn10043), EC 1.9.3.1
   6 H+ [cytosol] + 0.5 O2 [cytosol] + 2 Ferrocytochrome c-553 [cytosol] → H2O [cytosol] + 4 H+ [extracellular space] + 2 Ferricytochrome c-553 [cytosol]
   Genes: Pseudomonas_E_sp._S3_bc03__testmultiplegenomes.RAST.CDS.2626 and Pseudomonas_E_sp._S3_bc03__testmultiplegenomes.RAST.CDS.2622 and Pseudomonas_E_sp._S3_bc03__testmultiplegenomes.RAST.CDS.2623

146. cytochrome oxidase bo3 ubiquinol 8 25 protons (R_rxn10113)
   2.5 H+ [cytosol] + 0.5 O2 [cytosol] + Ubiquinol-8 [cytosol] → H2O [cytosol] + 2.5 H+ [extracellular space] + Ubiquinone-8 [cytosol]
   Genes: Pseudomonas_E_sp._S3_bc03__testmultiplegenomes.RAST.CDS.3906 or (Pseudomonas_E_sp._S3_bc03__testmultiplegenomes.RAST.CDS.3859 and Pseudomonas_E_sp._S3_bc03__testmultiplegenomes.RAST.CDS.3858) or Pseudomonas_E_sp._S3_bc03__testmultiplegenomes.RAST.CDS.3905 or Pseudomonas_E_sp._S3_bc03__testmultiplegenomes.RAST.CDS.3907 or ((Pseudomonas_E_sp._S3_bc03__testmultiplegenomes.RAST.CDS.125 or Pseudomonas_E_sp._S3_bc03__testmultiplegenomes.RAST.CDS.3639) and (Pseudomonas_E_sp._S3_bc03__testmultiplegenomes.RAST.CDS.126 or Pseudomonas_E_sp._S3_bc03__testmultiplegenomes.RAST.CDS.3638)) or Pseudomonas_E_sp._S3_bc03__testmultiplegenomes.RAST.CDS.3908 or Pseudomonas_E_sp._S3_bc03__testmultiplegenomes.RAST.CDS.1029

147. formate dehydrogenase quinone 8 2 protons (R_rxn10114), EC 1.2.2.1
   3 H+ [cytosol] + Formate [cytosol] + Ubiquinone-8 [cytosol] → 2 H+ [extracellular space] + CO2 [cytosol] + Ubiquinol-8 [cytosol]
   Genes: Pseudomonas_E_sp._S3_bc03__testmultiplegenomes.RAST.CDS.5814 and (Pseudomonas_E_sp._S3_bc03__testmultiplegenomes.RAST.CDS.5813 or Pseudomonas_E_sp._S3_bc03__testmultiplegenomes.RAST.CDS.5812) and Pseudomonas_E_sp._S3_bc03__testmultiplegenomes.RAST.CDS.5815

148. NADH dehydrogenase ubiquinone 8 35 protons (R_rxn10122), EC 1.6.5.3
   4.5 H+ [cytosol] + NADH [cytosol] + Ubiquinone-8 [cytosol] → 3.5 H+ [extracellular space] + NAD+ [cytosol] + Ubiquinol-8 [cytosol]
   Genes: Pseudomonas_E_sp._S3_bc03__testmultiplegenomes.RAST.CDS.5234 and Pseudomonas_E_sp._S3_bc03__testmultiplegenomes.RAST.CDS.5244 and Pseudomonas_E_sp._S3_bc03__testmultiplegenomes.RAST.CDS.5232 and Pseudomonas_E_sp._S3_bc03__testmultiplegenomes.RAST.CDS.5237 and Pseudomonas_E_sp._S3_bc03__testmultiplegenomes.RAST.CDS.5236 and Pseudomonas_E_sp._S3_bc03__testmultiplegenomes.RAST.CDS.5241 and Pseudomonas_E_sp._S3_bc03__testmultiplegenomes.RAST.CDS.5242 and Pseudomonas_E_sp._S3_bc03__testmultiplegenomes.RAST.CDS.5238 and Pseudomonas_E_sp._S3_bc03__testmultiplegenomes.RAST.CDS.5242 and Pseudomonas_E_sp._S3_bc03__testmultiplegenomes.RAST.CDS.5235 and Pseudomonas_E_sp._S3_bc03__testmultiplegenomes.RAST.CDS.5240 and Pseudomonas_E_sp._S3_bc03__testmultiplegenomes.RAST.CDS.5243 and Pseudomonas_E_sp._S3_bc03__testmultiplegenomes.RAST.CDS.5239 and Pseudomonas_E_sp._S3_bc03__testmultiplegenomes.RAST.CDS.5233

149. Octadecanoate transport via proton symport (R_rxn10161)
   H+ [extracellular space] + Octadecanoate (n-C18:0) [extracellular space] ⇌ H+ [cytosol] + Octadecanoate (n-C18:0) [cytosol]
   Genes: Pseudomonas_E_sp._S3_bc03__testmultiplegenomes.RAST.CDS.5834 or Pseudomonas_E_sp._S3_bc03__testmultiplegenomes.RAST.CDS.4854

150. Hexadecanoate transport via proton symport (R_rxn10162)
   H+ [extracellular space] + Hexadecanoate (n-C16:0) [extracellular space] ⇌ H+ [cytosol] + Hexadecanoate (n-C16:0) [cytosol]
   Genes: Pseudomonas_E_sp._S3_bc03__testmultiplegenomes.RAST.CDS.4854 or Pseudomonas_E_sp._S3_bc03__testmultiplegenomes.RAST.CDS.5834

151. Tetradecanoate transport via proton symport (R_rxn10163)
   H+ [extracellular space] + Tetradecanoate (n-C14:0) [extracellular space] ⇌ H+ [cytosol] + Tetradecanoate (n-C14:0) [cytosol]
   Genes: Pseudomonas_E_sp._S3_bc03__testmultiplegenomes.RAST.CDS.5834 or Pseudomonas_E_sp._S3_bc03__testmultiplegenomes.RAST.CDS.4854

152. Lead Pb plus 2 ABC transporter (R_rxn10344)
   ATP [cytosol] + H2O [cytosol] + Pb [cytosol] → H+ [cytosol] + ADP [cytosol] + Phosphate [cytosol] + Pb [extracellular space]
   Genes: Pseudomonas_E_sp._S3_bc03__testmultiplegenomes.RAST.CDS.2006 or Pseudomonas_E_sp._S3_bc03__testmultiplegenomes.RAST.CDS.3141 or Pseudomonas_E_sp._S3_bc03__testmultiplegenomes.RAST.CDS.2789 or Pseudomonas_E_sp._S3_bc03__testmultiplegenomes.RAST.CDS.2767

153. L cystine transport via ABC system (R_rxn10415), EC 3.A.1.3.-
   ATP [cytosol] + H2O [cytosol] + L Cystine [extracellular space] ⇌ H+ [cytosol] + ADP [cytosol] + Phosphate [cytosol] + L Cystine [cytosol]
   Genes: Pseudomonas_E_sp._S3_bc03__testmultiplegenomes.RAST.CDS.2468 or Pseudomonas_E_sp._S3_bc03__testmultiplegenomes.RAST.CDS.2467 or Pseudomonas_E_sp._S3_bc03__testmultiplegenomes.RAST.CDS.2469

154. Methane Transport (R_rxn10471)
   Methane [extracellular space] ⇌ Methane [cytosol]
   Genes: unknown gene

155. Methanol diffusion (R_rxn10570)
   Methanol [extracellular space] ⇌ Methanol [cytosol]
   Genes: unknown gene

156. phosphate ABC transporter permease protein (R_rxn11268)
   H+ [cytosol] + Diphosphate [cytosol] → H+ [extracellular space] + Diphosphate [extracellular space]
   Genes: Pseudomonas_E_sp._S3_bc03__testmultiplegenomes.RAST.CDS.1400 or Pseudomonas_E_sp._S3_bc03__testmultiplegenomes.RAST.CDS.4296

157. transport of r 3 hydroxybutanoate extraorganism cytosolpassive (R_rxn12405)
   (R)-3-Hydroxybutanoate [extracellular space] ⇌ (R)-3-Hydroxybutanoate [cytosol]
   Genes: Pseudomonas_E_sp._S3_bc03__testmultiplegenomes.RAST.CDS.6069

158. transport of malonate extraorganism cytosolsecondary symport (R_rxn12432)
   Malonate; propanedioate [extracellular space] + Sodium [extracellular space] ⇌ Sodium [cytosol] + Malonate; propanedioate [cytosol]
   Genes: Pseudomonas_E_sp._S3_bc03__testmultiplegenomes.RAST.CDS.3204 and Pseudomonas_E_sp._S3_bc03__testmultiplegenomes.RAST.CDS.3203

159. 4 Hydroxybenzoate transport via proton symport (R_rxn12549)
   4-Hydroxybenzoate [extracellular space] + H+ [extracellular space] ⇌ H+ [cytosol] + 4-Hydroxybenzoate [cytosol]
   Genes: Pseudomonas_E_sp._S3_bc03__testmultiplegenomes.RAST.CDS.1397 or Pseudomonas_E_sp._S3_bc03__testmultiplegenomes.RAST.CDS.1759

160. Pyridoxal transport (R_rxn12666)
   Pyridoxal [extracellular space] ⇌ Pyridoxal [cytosol]
   Genes: unknown gene

161. phosphonate transporting ATPase (R_rxn13892), EC 3.6.3.28, 7.3.2.2
   ATP [cytosol] + H2O [cytosol] + ppn [extracellular space] → H+ [cytosol] + ADP [cytosol] + Phosphate [cytosol] + ppn [cytosol]
   Genes: Pseudomonas_E_sp._S3_bc03__testmultiplegenomes.RAST.CDS.256 or Pseudomonas_E_sp._S3_bc03__testmultiplegenomes.RAST.CDS.255 or Pseudomonas_E_sp._S3_bc03__testmultiplegenomes.RAST.CDS.257

162. TRANS RXNAVI 26732cebrachyexpGLYCEROL (R_rxn29769)
   ATP [cytosol] + H2O [cytosol] + Glycerol [extracellular space] → H+ [cytosol] + ADP [cytosol] + Phosphate [cytosol] + Glycerol [cytosol]
   Genes: Pseudomonas_E_sp._S3_bc03__testmultiplegenomes.RAST.CDS.5206 or Pseudomonas_E_sp._S3_bc03__testmultiplegenomes.RAST.CDS.5207 or Pseudomonas_E_sp._S3_bc03__testmultiplegenomes.RAST.CDS.5211 or Pseudomonas_E_sp._S3_bc03__testmultiplegenomes.RAST.CDS.5208 or Pseudomonas_E_sp._S3_bc03__testmultiplegenomes.RAST.CDS.5209

163. Li plus proton antiport (R_rxn46534)
   2 H+ [extracellular space] + M02382 [cytosol] ⇌ 2 H+ [cytosol] + M02382 [extracellular space]
   Genes: Pseudomonas_E_sp._S3_bc03__testmultiplegenomes.RAST.CDS.5696

164. ATP phosphohydrolase polar amino acid importing (R_rxn05146), EC 3.6.3.21
   ATP [cytosol] + H2O [cytosol] + L-Glutamate [extracellular space] → H+ [cytosol] + ADP [cytosol] + Phosphate [cytosol] + L-Glutamate [cytosol]
   Genes: Pseudomonas_E_sp._S3_bc03__testmultiplegenomes.RAST.CDS.4057 or Pseudomonas_E_sp._S3_bc03__testmultiplegenomes.RAST.CDS.4059 or Pseudomonas_E_sp._S3_bc03__testmultiplegenomes.RAST.CDS.4058 or (Pseudomonas_E_sp._S3_bc03__testmultiplegenomes.RAST.CDS.3209 or Pseudomonas_E_sp._S3_bc03__testmultiplegenomes.RAST.CDS.4060)

165. TRANS RXNBWI 115637cemaizeexpGLT (R_rxn05297)
   H+ [cytosol] + L-Glutamate [cytosol] → L-Glutamate [extracellular space] + H+ [extracellular space]
   Genes: Pseudomonas_E_sp._S3_bc03__testmultiplegenomes.RAST.CDS.2658 or Pseudomonas_E_sp._S3_bc03__testmultiplegenomes.RAST.CDS.2658

166. Na plus glutamate symport (R_rxn05298)
   L-Glutamate [extracellular space] + Sodium [extracellular space] ⇌ L-Glutamate [cytosol] + Sodium [cytosol]
   Genes: Pseudomonas_E_sp._S3_bc03__testmultiplegenomes.RAST.CDS.2956

167. ATP phosphohydrolase polar amino acid importing (R_rxn05151), EC 3.6.3.21
   ATP [cytosol] + H2O [cytosol] + L-Lysine [extracellular space] → H+ [cytosol] + ADP [cytosol] + Phosphate [cytosol] + L-Lysine [cytosol]
   Genes: Pseudomonas_E_sp._S3_bc03__testmultiplegenomes.RAST.CDS.1455 or Pseudomonas_E_sp._S3_bc03__testmultiplegenomes.RAST.CDS.1456 or Pseudomonas_E_sp._S3_bc03__testmultiplegenomes.RAST.CDS.1459 or Pseudomonas_E_sp._S3_bc03__testmultiplegenomes.RAST.CDS.1457

168. L lysine transport out via proton antiport reversible (R_rxn05305)
   H+ [extracellular space] + L-Lysine [cytosol] ⇌ H+ [cytosol] + L-Lysine [extracellular space]
   Genes: Pseudomonas_E_sp._S3_bc03__testmultiplegenomes.RAST.CDS.5440 or Pseudomonas_E_sp._S3_bc03__testmultiplegenomes.RAST.CDS.112 or Pseudomonas_E_sp._S3_bc03__testmultiplegenomes.RAST.CDS.5997 or Pseudomonas_E_sp._S3_bc03__testmultiplegenomes.RAST.CDS.5443 or Pseudomonas_E_sp._S3_bc03__testmultiplegenomes.RAST.CDS.4049 or Pseudomonas_E_sp._S3_bc03__testmultiplegenomes.RAST.CDS.992 or Pseudomonas_E_sp._S3_bc03__testmultiplegenomes.RAST.CDS.5628

169. nonpolar amino acid transporting ATPase (R_rxn05165), EC 3.6.3.22
   ATP [cytosol] + H2O [cytosol] + L-Proline [extracellular space] → H+ [cytosol] + ADP [cytosol] + Phosphate [cytosol] + L-Proline [cytosol]
   Genes: (Pseudomonas_E_sp._S3_bc03__testmultiplegenomes.RAST.CDS.5433 or Pseudomonas_E_sp._S3_bc03__testmultiplegenomes.RAST.CDS.2346 or Pseudomonas_E_sp._S3_bc03__testmultiplegenomes.RAST.CDS.4268) or Pseudomonas_E_sp._S3_bc03__testmultiplegenomes.RAST.CDS.2345 or Pseudomonas_E_sp._S3_bc03__testmultiplegenomes.RAST.CDS.2344

170. Na plus Proline L symporter (R_rxn05221)
   Sodium [extracellular space] + L-Proline [extracellular space] ⇌ L-Proline [cytosol] + Sodium [cytosol]
   Genes: Pseudomonas_E_sp._S3_bc03__testmultiplegenomes.RAST.CDS.2241

171. TRANS RXNBWI 115637cemaizeexpPRO (R_rxn05638)
   H+ [cytosol] + L-Proline [cytosol] → H+ [extracellular space] + L-Proline [extracellular space]
   Genes: Pseudomonas_E_sp._S3_bc03__testmultiplegenomes.RAST.CDS.5829 or Pseudomonas_E_sp._S3_bc03__testmultiplegenomes.RAST.CDS.2891 or Pseudomonas_E_sp._S3_bc03__testmultiplegenomes.RAST.CDS.3772

172. L proline transport via diffusion extracellular to periplasm (R_rxn09193)
   L-Proline [cytosol] → L-Proline [extracellular space]
   Genes: Pseudomonas_E_sp._S3_bc03__testmultiplegenomes.RAST.CDS.3772 or Pseudomonas_E_sp._S3_bc03__testmultiplegenomes.RAST.CDS.2891 or Pseudomonas_E_sp._S3_bc03__testmultiplegenomes.RAST.CDS.5829

173. spermidine transport via ABC system (R_rxn05175), EC 3.6.3.31
   ATP [cytosol] + H2O [cytosol] + Spermidine [extracellular space] → H+ [cytosol] + ADP [cytosol] + Phosphate [cytosol] + Spermidine [cytosol]
   Genes: ((Pseudomonas_E_sp._S3_bc03__testmultiplegenomes.RAST.CDS.406 or Pseudomonas_E_sp._S3_bc03__testmultiplegenomes.RAST.CDS.3110) and (Pseudomonas_E_sp._S3_bc03__testmultiplegenomes.RAST.CDS.408 or Pseudomonas_E_sp._S3_bc03__testmultiplegenomes.RAST.CDS.3112) and (Pseudomonas_E_sp._S3_bc03__testmultiplegenomes.RAST.CDS.407 or Pseudomonas_E_sp._S3_bc03__testmultiplegenomes.RAST.CDS.3111)) or (Pseudomonas_E_sp._S3_bc03__testmultiplegenomes.RAST.CDS.3405 or Pseudomonas_E_sp._S3_bc03__testmultiplegenomes.RAST.CDS.5541 or Pseudomonas_E_sp._S3_bc03__testmultiplegenomes.RAST.CDS.3785) or (Pseudomonas_E_sp._S3_bc03__testmultiplegenomes.RAST.CDS.3403 or Pseudomonas_E_sp._S3_bc03__testmultiplegenomes.RAST.CDS.3784 or Pseudomonas_E_sp._S3_bc03__testmultiplegenomes.RAST.CDS.5540) or (Pseudomonas_E_sp._S3_bc03__testmultiplegenomes.RAST.CDS.3787 or Pseudomonas_E_sp._S3_bc03__testmultiplegenomes.RAST.CDS.5543 or Pseudomonas_E_sp._S3_bc03__testmultiplegenomes.RAST.CDS.3402) or (Pseudomonas_E_sp._S3_bc03__testmultiplegenomes.RAST.CDS.3404 or Pseudomonas_E_sp._S3_bc03__testmultiplegenomes.RAST.CDS.3786 or Pseudomonas_E_sp._S3_bc03__testmultiplegenomes.RAST.CDS.5542)

174. spermidine transport in via proton antiport (R_rxn05652)
   H+ [extracellular space] + Spermidine [cytosol] ⇌ H+ [cytosol] + Spermidine [extracellular space]
   Genes: unknown gene

175. Copper transporting ATPase (R_rxn05528), EC 3.6.3.-, 3.6.3.4, 3.A.3.-.-
   ATP [cytosol] + H2O [cytosol] + Copper [cytosol] → H+ [cytosol] + ADP [cytosol] + Phosphate [cytosol] + Copper [extracellular space]
   Genes: Pseudomonas_E_sp._S3_bc03__testmultiplegenomes.RAST.CDS.792 or Pseudomonas_E_sp._S3_bc03__testmultiplegenomes.RAST.CDS.3141 or Pseudomonas_E_sp._S3_bc03__testmultiplegenomes.RAST.CDS.2789 or Pseudomonas_E_sp._S3_bc03__testmultiplegenomes.RAST.CDS.2767 or Pseudomonas_E_sp._S3_bc03__testmultiplegenomes.RAST.CDS.2006

176. Copper transport via ABC system (R_rxn10481)
   ATP [cytosol] + H2O [cytosol] + Copper [extracellular space] → H+ [cytosol] + ADP [cytosol] + Phosphate [cytosol] + Copper [cytosol]
   Genes: Pseudomonas_E_sp._S3_bc03__testmultiplegenomes.RAST.CDS.792 or Pseudomonas_E_sp._S3_bc03__testmultiplegenomes.RAST.CDS.3141 or Pseudomonas_E_sp._S3_bc03__testmultiplegenomes.RAST.CDS.2767 or Pseudomonas_E_sp._S3_bc03__testmultiplegenomes.RAST.CDS.2789 or Pseudomonas_E_sp._S3_bc03__testmultiplegenomes.RAST.CDS.2006

177. TRANS RXN 141ce (R_rxn05616), EC 1.A.35.-.-
   Magnesium [cytosol] ⇌ Magnesium [extracellular space]
   Genes: Pseudomonas_E_sp._S3_bc03__testmultiplegenomes.RAST.CDS.4297 or Pseudomonas_E_sp._S3_bc03__testmultiplegenomes.RAST.CDS.5723 or Pseudomonas_E_sp._S3_bc03__testmultiplegenomes.RAST.CDS.871 or Pseudomonas_E_sp._S3_bc03__testmultiplegenomes.RAST.CDS.835

178. Mg2 plus importing ATPase (R_rxn08924), EC 3.6.3.2, 7.2.2.m
   ATP [cytosol] + H2O [cytosol] + Magnesium [extracellular space] → H+ [cytosol] + ADP [cytosol] + Phosphate [cytosol] + Magnesium [cytosol]
   Genes: unknown gene